A KEGG organism pathway
Organism: Hydrogenobaculum sp. Y04AAS1 (Prokaryotes > Bacteria > Aquificota > Hydrogenobaculum)
Genes are placed on KEGG's reference pathway by orthology. The organism may not use every step.

Reactions
Sulfate => Adenylyl sulfate. ATP + Sulfate <=> Diphosphate + Adenylyl sulfate (R00529, EC 2.7.7.4). Catalysed by sulfate adenylyltransferase: HY04AAS1_1573.
Thiosulfate => Sulfate. Thiosulfate + 5 H2O + 8 Ferricytochrome c <=> 2 Sulfate + 8 Ferrocytochrome c + 10 H+ (R10151). Catalysed by S-sulfosulfanyl-L-cysteine sulfohydrolase: HY04AAS1_1467; sulfur-oxidizing protein SoxY: HY04AAS1_1470; sulfur-oxidizing protein SoxZ: HY04AAS1_1468.
Links Tetrathionate and Thiosulfate. Tetrathionate + 2 e- <=> 2 Thiosulfate (R10150). Catalysed by tetrathionate reductase subunit A: HY04AAS1_0917; tetrathionate reductase subunit B: HY04AAS1_0915; tetrathionate reductase subunit C: HY04AAS1_0916.

Other genes on the map
HY04AAS1_1324: TQO small subunit DoxD [K05908; EC 1.8.5.2]

Name of this pathway: Sulfur cycle - Hydrogenobaculum sp. Y04AAS1
KEGG pathway hya01320
Class: Pathway map
